# Streptomycin biosynthesis - Corynebacterium diphtheriae 31A
KEGG pathway cdz00521
Organism: Corynebacterium diphtheriae 31A (Prokaryotes > Bacteria > Actinomycetota > Corynebacterium)
Projected from a reference pathway through KEGG orthologs, so not all of it need apply to this organism.
Class: Metabolism > Biosynthesis of other secondary metabolites

dTDP-L-Rha biosynthesis, Glc-1P => dTDP-L-Rha (module M00793, complete in this genome):
(1) D-Glucose 1-phosphate => dTDP-glucose. dTTP + D-Glucose 1-phosphate <=> Diphosphate + dTDP-glucose (R02328, EC 2.7.7.24). Catalysed by glucose-1-phosphate thymidylyltransferase: CD31A_0363.
(2) dTDP-glucose => dTDP-4-oxo-6-deoxy-D-glucose. dTDP-glucose <=> dTDP-4-oxo-6-deoxy-D-glucose + H2O (R06513, EC 4.2.1.46). Catalysed by dTDP-glucose 4,6-dehydratase: rmlB (CD31A_0365).
(3) dTDP-4-oxo-6-deoxy-D-glucose <=> dTDP-4-dehydro-beta-L-rhamnose (R06514, EC 5.1.3.13). Catalysed by dTDP-4-dehydrorhamnose 3,5-epimerase/reductase: rmlD (CD31A_0364).
(4) dTDP-4-dehydro-beta-L-rhamnose => dTDP-L-rhamnose. dTDP-L-rhamnose + NADP+ <=> dTDP-4-dehydro-beta-L-rhamnose + NADPH + H+ (R02777, EC 1.1.1.133). Catalysed by dTDP-4-dehydrorhamnose 3,5-epimerase/reductase: rmlD.

Further reactions:
* D-Glucose 1-phosphate <=> D-Glucose 6-phosphate (R08639, EC 5.4.2.2). Catalysed by phosphoglucomutase: pgm (CD31A_1882).
* D-Glucose 6-phosphate <=> 1D-myo-Inositol 3-phosphate (R07324, EC 5.5.1.4). Catalysed by myo-inositol-1-phosphate synthase: CD31A_0123.
* 1D-myo-Inositol 3-phosphate => myo-Inositol. 1D-myo-Inositol 3-phosphate + H2O <=> myo-Inositol + Orthophosphate (R01187, EC 3.1.3.25). Catalysed by myo-inositol-1(or 4)-monophosphatase: suhB (CD31A_1421), impA (CD31A_1575).
* D-Glucose => D-Glucose 6-phosphate. ATP + D-Glucose <=> ADP + D-Glucose 6-phosphate (R00299, EC 2.7.1.2). Catalysed by glucokinase: CD31A_0516, glk (CD31A_1634).

Modules complete in this genome:
* dTDP-L-Rha biosynthesis, Glc-1P => dTDP-L-Rha (M00793)
